iGC535_Phenol (abzuniga22/gem3): Aminoacyl-tRNA biosynthesis
Organism: Nitrosomonas europaea
3 reactions and 3 genes.

- ATP + L-Isoleucine + TRNA(Ile) => AMP + L-Isoleucyl-tRNA(Ile) + Diphosphate in the cytosol. Isoleucyl-tRNA synthetase (EC 6.1.1.5), encoded by ALW85_RS05955.
- ATP + L-Leucine + TRNA(Leu) => AMP + L-Leucyl-tRNA(Leu) + Diphosphate in the cytosol. Leucyl-tRNA synthetase (EC 6.1.1.4), encoded by ALW85_RS05905.
- ATP + TRNA(Val) + L-Valine => AMP + Diphosphate + L-Valyl-tRNA(Val) in the cytosol. Valyl-tRNA synthetase (EC 6.1.1.9), encoded by ALW85_RS02345.

Genes: ALW85_RS05955, ALW85_RS05905, ALW85_RS02345